One subsystem of Lahtvee2016 - Automatically generated model for S. cerevisiae - osmo400_3 (BioModels MODEL1511100014), a genome-scale metabolic model of Saccharomyces cerevisiae: 3 reactions.

- dihydrofolate + NADPH -> tetrahydrofolate + NADP(+) in the cytosol. Dihydrofolate reductase (EC 1.5.1.3), no gene assigned.
- ATP + 10-formyltetrahydrofolate -> ADP + 5-methyltetrahydrofolate + phosphate in the cytosol. 5-formyltetrahydrofolate cyclo-ligase (EC 6.3.3.2), no gene assigned.
- dihydrofolate + NADPH -> tetrahydrofolate + NADP(+) in the mitochondria. Dihydrofolate reductase (EC 1.5.1.3), no gene assigned.

Subsystem: Folate metabolism